blankName (saracardoso/Metabolic_Models): Omega-3 fatty acid metabolism
Organism: Homo sapiens
75 reactions and 53 genes.

- H+ + linolenoyl-CoA + NADPH + O2 -> (6Z,9Z,12Z,15Z)-octadecatetraenoyl-CoA + 2 H2O + NADP+ in the cytosol. MAR02472 (EC 1.14.19.-), encoded by FADS2 or FADS1 or FADS3.
- (6Z,9Z,12Z,15Z)-octadecatetraenoyl-CoA + H+ + malonyl-CoA -> 3-keto-eicosa-8,11,14,17-all-cis-tetraenoyl-CoA + CO2 + CoA in the cytosol. MAR02475 (EC 2.3.1.199), encoded by ELOVL5 or ELOVL1 or ELOVL4 or ELOVL3 or ELOVL7 or ELOVL6 or ELOVL2. PMID 10970790, 10970790.
- 3-keto-eicosa-8,11,14,17-all-cis-tetraenoyl-CoA + H+ + NADPH -> 3(S)-hydroxy-all-cis-8,11,14,17-eicosatetraenoyl-CoA + NADP+ in the cytosol. MAR02478 (EC 1.1.1.330), encoded by HSD17B12. PMID 10970790, 10970790.
- 3(S)-hydroxy-all-cis-8,11,14,17-eicosatetraenoyl-CoA -> eicosa-(2E,8Z,11Z,14Z,17Z)-pentaenoyl-CoA + H2O in the cytosol. MAR02480 (EC 4.2.1.134), encoded by HACD3 or HIGD2A or HACD1 or HACD4 or HACD2. PMID 10970790, 10970790.
- eicosa-(2E,8Z,11Z,14Z,17Z)-pentaenoyl-CoA + H+ + NADPH -> (8Z,11Z,14Z,17Z)-eicosatetraenoyl-CoA + NADP+ in the cytosol. MAR02482 (EC 1.3.1.93), encoded by TECR or TECRL. PMID 10970790, 10970790.
- (8Z,11Z,14Z,17Z)-eicosatetraenoyl-CoA + H+ + NADPH + O2 -> (5Z,8Z,11Z,14Z,17Z)-eicosapentaenoyl-CoA + 2 H2O + NADP+ in the cytosol. MAR02484 (EC 1.14.19.-), encoded by FADS2 or FADS1 or FADS3. Closed in the default model.
- (5Z,8Z,11Z,14Z,17Z)-eicosapentaenoyl-CoA + H+ + malonyl-CoA -> 3-oxo-docosa-7,10,13,16,19-all-cis-pentaenoyl-CoA + CO2 + CoA in the cytosol. MAR02486 (EC 2.3.1.199), encoded by ELOVL5 or ELOVL1 or ELOVL4 or ELOVL3 or ELOVL7 or ELOVL6 or ELOVL2. PMID 10970790, 10970790.
- 3-oxo-docosa-7,10,13,16,19-all-cis-pentaenoyl-CoA + H+ + NADPH -> 3(S)-hydroxy-docosa-7,10,13,16,19-all-cis-pentaenoyl-CoA + NADP+ in the cytosol. MAR02489 (EC 1.1.1.330), encoded by HSD17B12. PMID 10970790, 10970790.
- 3(S)-hydroxy-docosa-7,10,13,16,19-all-cis-pentaenoyl-CoA -> 2-trans-7,10,13,16,19-all-cis-docosahexaenoyl-CoA + H2O in the cytosol. MAR02491 (EC 4.2.1.134), encoded by HACD3 or HIGD2A or HACD1 or HACD4 or HACD2. PMID 10970790, 10970790.
- 2-trans-7,10,13,16,19-all-cis-docosahexaenoyl-CoA + H+ + NADPH -> (7Z,10Z,13Z,16Z,19Z)-docosapentaenoyl-CoA + NADP+ in the cytosol. MAR02493 (EC 1.3.1.93), encoded by TECR or TECRL. PMID 10970790, 10970790.
- (7Z,10Z,13Z,16Z,19Z)-docosapentaenoyl-CoA + H+ + NADPH + O2 -> (4Z,7Z,10Z,13Z,16Z,19Z)-docosahexaenoyl-CoA + 2 H2O + NADP+ in the cytosol. MAR02495, no gene assigned. Closed in the default model.
- (7Z,10Z,13Z,16Z,19Z)-docosapentaenoyl-CoA + H+ + malonyl-CoA -> 3-oxo-tetracosa-9,12,15,18,21-all-cis-pentaenoyl-CoA + CO2 + CoA in the cytosol. MAR02497 (EC 2.3.1.199), encoded by ELOVL5 or ELOVL1 or ELOVL4 or ELOVL3 or ELOVL7 or ELOVL6 or ELOVL2. PMID 10970790, 10970790. Closed in the default model.
- 3-oxo-tetracosa-9,12,15,18,21-all-cis-pentaenoyl-CoA + H+ + NADPH -> 3(S)-hydroxy-tetracosa-9,12,15,18,21-all-cis-pentaenoyl-CoA + NADP+ in the cytosol. MAR02499 (EC 1.1.1.330), encoded by HSD17B12. PMID 10970790, 10970790.
- 3(S)-hydroxy-tetracosa-9,12,15,18,21-all-cis-pentaenoyl-CoA -> 2-trans-9,12,15,18,21-all-cis-tetracosahexaenoyl-CoA + H2O in the cytosol. MAR02501 (EC 4.2.1.134), encoded by HACD3 or HIGD2A or HACD1 or HACD4 or HACD2. PMID 10970790, 10970790.
- 2-trans-9,12,15,18,21-all-cis-tetracosahexaenoyl-CoA + H+ + NADPH -> (9Z,12Z,15Z,18Z,21Z)-tetracosapentaenoyl-CoA + NADP+ in the cytosol. MAR02503 (EC 1.3.1.93), encoded by TECR or TECRL. PMID 10970790, 10970790.
- (9Z,12Z,15Z,18Z,21Z)-tetracosapentaenoyl-CoA + H+ + NADH + O2 -> (6Z,9Z,12Z,15Z,18Z,21Z)-tetracosahexaenoyl-CoA + 2 H2O + NAD+ in the cytosol. MAR02505 (EC 1.14.19.3), encoded by FADS2 or FADS1 or FADS3.
- (8Z,11Z,14Z,17Z)-eicosatetraenoyl-CoA + H+ + malonyl-CoA -> 3-oxo-docosa-10,13,16,19-all-cis-tetraenoyl-CoA + CO2 + CoA in the cytosol. MAR02515 (EC 2.3.1.199), encoded by ELOVL5 or ELOVL1 or ELOVL4 or ELOVL3 or ELOVL7 or ELOVL6 or ELOVL2. PMID 10970790, 10970790.
- 3-oxo-docosa-10,13,16,19-all-cis-tetraenoyl-CoA + H+ + NADPH -> 3(S)-hydroxy-docosa-10,13,16,19-all-cis-tetraenoyl-CoA + NADP+ in the cytosol. MAR02516 (EC 1.1.1.330), encoded by HSD17B12. PMID 10970790, 10970790.
- 3(S)-hydroxy-docosa-10,13,16,19-all-cis-tetraenoyl-CoA -> H2O + trans,cis,cis,cis,cis-2,10,13,16,19-docosapentaenoyl-CoA in the cytosol. MAR02518 (EC 4.2.1.134), encoded by HACD3 or HIGD2A or HACD1 or HACD4 or HACD2. PMID 10970790, 10970790.
- H+ + NADPH + trans,cis,cis,cis,cis-2,10,13,16,19-docosapentaenoyl-CoA -> 10,13,16,19-docosatetraenoyl-CoA + NADP+ in the cytosol. MAR02520 (EC 1.3.1.93), encoded by TECR or TECRL. PMID 10970790, 10970790.
- 10,13,16,19-docosatetraenoyl-CoA + H+ + malonyl-CoA -> 3-oxo-tetracosa-12,15,18,21-all-cis-tetraenoyl-CoA + CO2 + CoA in the cytosol. MAR02522 (EC 2.3.1.199), encoded by ELOVL5 or ELOVL1 or ELOVL4 or ELOVL3 or ELOVL7 or ELOVL6 or ELOVL2. PMID 10970790, 10970790.
- 3-oxo-tetracosa-12,15,18,21-all-cis-tetraenoyl-CoA + H+ + NADPH -> 3(S)-hydroxy-tetracosa-12,15,18,21-all-cis-tetraenoyl-CoA + NADP+ in the cytosol. MAR02524 (EC 1.1.1.330), encoded by HSD17B12. PMID 10970790, 10970790.
- 3(S)-hydroxy-tetracosa-12,15,18,21-all-cis-tetraenoyl-CoA -> H2O + trans,cis,cis,cis,cis-2,12,15,18,21-tetracosapentaenoyl-CoA in the cytosol. MAR02526 (EC 4.2.1.134), encoded by HACD3 or HIGD2A or HACD1 or HACD4 or HACD2. PMID 10970790, 10970790.
- H+ + NADPH + trans,cis,cis,cis,cis-2,12,15,18,21-tetracosapentaenoyl-CoA -> 12,15,18,21-tetracosatetraenoyl-CoA + NADP+ in the cytosol. MAR02528 (EC 1.3.1.93), encoded by TECR or TECRL. PMID 10970790, 10970790.
- (6Z,9Z,12Z,15Z,18Z,21Z)-tetracosahexaenoyl-CoA + O2 -> delta2-THA-CoA + H2O2 in the peroxisome. MAR02510 (EC 1.3.3.6), encoded by ACOX3 or ACOX1. PMID 11734209, 11734209.
- delta2-THA-CoA + H2O -> 3-hydroxy-THA-CoA in the peroxisome. MAR02511 (EC 4.2.1.17), encoded by HADHA and EHHADH and ECI1 and ECI2. PMID 11734209, 11734209.
- 3-hydroxy-THA-CoA + NAD+ -> 3-keto-THA-CoA + H+ + NADH in the peroxisome. MAR02512 (EC 1.1.1.35, 1.1.1.211), encoded by ACAA1 and EHHADH and HSD17B4. PMID 11734209, 11734209.
- 3-keto-THA-CoA + CoA -> (4Z,7Z,10Z,13Z,16Z,19Z)-docosahexaenoyl-CoA + acetyl-CoA in the peroxisome. MAR02513 (EC 2.3.1.16), encoded by ACAA1 and MYO5B. PMID 11734209, 11734209.
- H+ + linolenoyl-CoA + malonyl-CoA -> 3-oxoeicosa-cis,cis,cis-11,14,17-trienoyl-CoA + CO2 + CoA in the cytosol. MAR02530 (EC 2.3.1.199), encoded by ELOVL5 or ELOVL1 or ELOVL4 or ELOVL3 or ELOVL7 or ELOVL6 or ELOVL2. PMID 10970790, 10970790.
- 3-oxoeicosa-cis,cis,cis-11,14,17-trienoyl-CoA + H+ + NADPH -> (3S)-hydroxy-eicosa-cis,cis,cis-11,14,17-trienoyl-CoA + NADP+ in the cytosol. MAR02533 (EC 1.1.1.330), encoded by HSD17B12. PMID 10970790, 10970790.
- (3S)-hydroxy-eicosa-cis,cis,cis-11,14,17-trienoyl-CoA -> H2O + trans,cis,cis,cis-2,11,14,17-eicosatetraenoyl-CoA in the cytosol. MAR02535 (EC 4.2.1.134), encoded by HACD3 or HIGD2A or HACD1 or HACD4 or HACD2. PMID 10970790, 10970790.
- H+ + NADPH + trans,cis,cis,cis-2,11,14,17-eicosatetraenoyl-CoA -> (11Z,14Z,17Z)-eicosatrienoyl-CoA + NADP+ in the cytosol. MAR02537 (EC 1.3.1.93), encoded by TECR or TECRL. PMID 10970790, 10970790.
- (11Z,14Z,17Z)-eicosatrienoyl-CoA + H+ + malonyl-CoA -> 3-oxo-docosa-13,16,19-all-cis-trienoyl-CoA + CO2 + CoA in the cytosol. MAR02540 (EC 2.3.1.199), encoded by ELOVL5 or ELOVL1 or ELOVL4 or ELOVL3 or ELOVL7 or ELOVL6 or ELOVL2. PMID 10970790, 10970790.
- 3-oxo-docosa-13,16,19-all-cis-trienoyl-CoA + H+ + NADPH -> 3(S)-hydroxy-docosa-13,16,19-all-cis-trienoyl-CoA + NADP+ in the cytosol. MAR02541 (EC 1.1.1.330), encoded by HSD17B12. PMID 10970790, 10970790.
- 3(S)-hydroxy-docosa-13,16,19-all-cis-trienoyl-CoA -> H2O + trans,cis,cis,cis-2,13,16,19-docosatetraenoyl-CoA in the cytosol. MAR02542 (EC 4.2.1.134), encoded by HACD3 or HIGD2A or HACD1 or HACD4 or HACD2. PMID 10970790, 10970790.
- H+ + NADPH + trans,cis,cis,cis-2,13,16,19-docosatetraenoyl-CoA -> 13,16,19-docosatrienoyl-CoA + NADP+ in the cytosol. MAR02543 (EC 1.3.1.93), encoded by TECR or TECRL. PMID 10970790, 10970790.
- EPA + O2 -> 5(S)-HpEPE in the cytosol. MAR02544 (EC 1.13.11.34), encoded by ALOX5. PMID 10617998.
- 5(S)-HEPE + H2O <-> 5(S)-HpEPE + 2 H+ in the cytosol. MAR02545, no gene assigned. PMID 6330066.
- 5(S)-HpEPE <-> H2O + leukotriene A5 in the cytosol. MAR02549, no gene assigned. PMID 8847485.
- H2O + leukotriene A5 -> 5,12-dihydroxy-(6E)-LTB5 in the cytosol. MAR02550, no gene assigned. PMID 8847485.
- H2O + leukotriene A5 <-> leukotriene B5 in the cytosol. MAR02551 (EC 3.3.2.6), encoded by LTA4H. PMID 6330066, 6096400.
- H+ + leukotriene B5 + NADPH + O2 -> 20-hydroxy-LTB5 + H2O + NADP+ in the cytosol. MAR02553 (EC 1.14.13.30), encoded by CYP4F11 or CYP4F22 or CYP4F2 or CYP4F8 or CYP4F3. PMID 8847485.
- GSH + leukotriene A5 <-> leukotriene C5 in the cytosol. MAR02552 (EC 4.4.1.20), encoded by LTC4S. PMID 6096400, 6330066.
- H2O + leukotriene C5 <-> glutamate + leukotriene D5 in the cytosol. MAR02556 (EC 2.3.2.2), encoded by GGT5 or GGT1 or GGTLC2 or GGT7 or GGT2P or GGT6 or GGTLC3. PMID 6096400, 6330066.
- 5(S)-HEPE + NADP+ <-> 5-oxo-EPE + H+ + NADPH in the cytosol. MAR02546 (EC 1.1.1.184), encoded by DHRS4 or CBR1 or CBR3. PMID 8847485.
- 5(S)-HEPE + NADP+ <-> 5-oxo-EPE + H+ + NADPH in the peroxisome. MAR02548 (EC 1.1.1.184), encoded by DHRS4 or CBR1 or CBR3. PMID 8847485.
- H+ + leukotriene B5 + NADPH + O2 -> 20-hydroxy-LTB5 + H2O + NADP+ in the endoplasmic reticulum. MAR02555 (EC 1.14.13.30), encoded by CYP4F11 or CYP4F22 or CYP4F2 or CYP4F8 or CYP4F3. PMID 8847485.
- EPA + O2 -> 15(R)-HpEPE in the cytosol. MAR02557 (EC 1.14.99.1), encoded by PTGS2 or PTGS1. PMID 11034610.
- 15(R)-HpEPE -> 15(S)-HpEPE in the cytosol. MAR02558, no gene assigned. Closed in the default model.
- 15(R)-HEPE + H2O <-> 15(R)-HpEPE + 2 H+ in the cytosol. MAR02560, no gene assigned.
- 15(S)-HEPE + H2O -> 15(S)-HpEPE + 2 H+ in the cytosol. MAR02559, no gene assigned. PMID 11034610. Closed in the default model.
- 15(R)-HEPE + O2 -> 5(S),6(S)-epoxy-15(R)-HEPE + H2O in the cytosol. MAR02561 (EC 1.13.11.34), encoded by ALOX5.
- 5(S),6(S)-epoxy-15(R)-HEPE + H2O -> 15-epi-lipoxin B5 in the cytosol. MAR02562 (EC 3.3.2.9, 3.3.2.10), encoded by EPHX2 or EPHX1. PMID 11034610.
- 5(S),6(S)-epoxy-15(R)-HEPE + H2O -> 15-epi-lipoxin A5 in the cytosol. MAR02563 (EC 3.3.2.9, 3.3.2.10), encoded by EPHX2 or EPHX1. PMID 11034610.
- EPA + O2 -> 5(S)-HpEPE in the nucleus. MAR02565 (EC 1.13.11.34), encoded by ALOX5. PMID 10617998.
- EPA + O2 -> 15(R)-HpEPE in the nucleus. MAR02566 (EC 1.14.99.1), encoded by PTGS2 or PTGS1. PMID 11034610.
- 15(R)-HEPE + H2O <-> 15(R)-HpEPE + 2 H+ in the nucleus. MAR02567, no gene assigned.
- 15(R)-HEPE + O2 -> 5(S),6(S)-epoxy-15(R)-HEPE + H2O in the nucleus. MAR02568 (EC 1.13.11.34), encoded by ALOX5. PMID 11034610.
- EPA + O2 -> 15(R)-HpEPE in the endoplasmic reticulum. MAR02570 (EC 1.14.99.1), encoded by PTGS2 or PTGS1. PMID 11034610.
- 15(R)-HEPE + H2O <-> 15(R)-HpEPE + 2 H+ in the endoplasmic reticulum. MAR02571, no gene assigned.
- 15(R)-HEPE + O2 -> 5(S),6(S)-epoxy-15(R)-HEPE + H2O in the endoplasmic reticulum. MAR02572 (EC 1.13.11.34), encoded by ALOX5. PMID 11034610.
- 5(S),6(S)-epoxy-15(R)-HEPE + H2O -> 15-epi-lipoxin A5 in the endoplasmic reticulum. MAR02573 (EC 3.3.2.9, 3.3.2.10), encoded by EPHX2 or EPHX1. PMID 11034610.
- 5(S),6(S)-epoxy-15(R)-HEPE + H2O -> 15-epi-lipoxin B5 in the endoplasmic reticulum. MAR02574 (EC 3.3.2.9, 3.3.2.10), encoded by EPHX2 or EPHX1. PMID 11034610.
- EPA + O2 -> 15(R)-HpEPE in the peroxisome. MAR02576 (EC 1.14.99.1), encoded by PTGS2 or PTGS1. PMID 11034610.
- 15(R)-HEPE + H2O <-> 15(R)-HpEPE + 2 H+ in the peroxisome. MAR02577, no gene assigned.
- 15(R)-HEPE + O2 -> 5(S),6(S)-epoxy-15(R)-HEPE + H2O in the peroxisome. MAR02578 (EC 1.13.11.34), encoded by ALOX5.
- 5(S),6(S)-epoxy-15(R)-HEPE + H2O -> 15-epi-lipoxin A5 in the peroxisome. MAR02579 (EC 3.3.2.9, 3.3.2.10), encoded by EPHX2 or EPHX1. PMID 11034610.
- 5(S),6(S)-epoxy-15(R)-HEPE + H2O -> 15-epi-lipoxin B5 in the peroxisome. MAR02580 (EC 3.3.2.9, 3.3.2.10), encoded by EPHX2 or EPHX1. PMID 11034610.
- EPA + H+ + NADPH + 2 O2 -> H2O + NADP+ + PGH3 in the cytosol. MAR02581 (EC 1.14.99.1), encoded by PTGS2 or PTGS1 or TBCB. Closed in the default model.
- PGH3 -> prostaglandin E3 in the cytosol. MAR02583 (EC 5.3.99.3), encoded by PTGES3 or PTGES2 or PTGES. PMID 12234478. Closed in the default model.
- EPA + H+ + NADPH + 2 O2 -> H2O + NADP+ + PGH3 in the nucleus. MAR02582 (EC 1.14.99.1), encoded by PTGS2 or PTGS1 or TBCB. Closed in the default model.
- PGH3 -> prostaglandin E3 in the nucleus. MAR02584 (EC 5.3.99.3), encoded by PTGES3 or PTGES2 or PTGES. PMID 12234478. Closed in the default model.
- (18R)-HEPE + O2 -> 5,6-epoxy,(18R)-HEPE + H2O in the cytosol. MAR02586 (EC 1.13.11.34), encoded by ALOX5.
- 5,12,18R-TriHEPE <-> 5,6-epoxy,(18R)-HEPE + H2O in the cytosol. MAR02587, no gene assigned. PMID 11034610.
- (18R)-hydroxy-(5Z,8Z,11Z,14Z,16E)-eicosapentaenoic acid + O2 <-> 5,6-epoxy,(18R)-HEPE + H2O in the cytosol. MAR02588 (EC 1.13.11.34), encoded by ALOX5. PMID 11034610.

Genes: FADS2, FADS1, FADS3, ELOVL5, ELOVL1, ELOVL4, ELOVL3, ELOVL7, ELOVL6, ELOVL2, HSD17B12, HACD3, HIGD2A, HACD1, HACD4, HACD2, TECR, TECRL, ACOX3, ACOX1, HADHA, EHHADH, ECI1, ECI2, ACAA1, HSD17B4, MYO5B, ALOX5, DHRS4, CBR1, CBR3, LTA4H, LTC4S, CYP4F11, CYP4F22, CYP4F2, CYP4F8, CYP4F3, GGT5, GGT1, GGTLC2, GGT7, GGT2P, GGT6, GGTLC3, PTGS2, PTGS1, EPHX2, EPHX1, TBCB, PTGES3, PTGES2, PTGES